One subsystem of SRR9205562.asm1 (Gibbons-Lab/2021_microbiome_course_data), a genome-scale metabolic model of an organism or community that the file does not name: 6 reactions and 8 genes.
The model file names no subsystems; reactions are grouped by the subsystem or pathway that their identifiers have in BiGG, VMH, KEGG or MetaCyc, so a group may be only a fragment of its pathway.

reaction | equation | compartment | EC | gene rule | PMID
Acyl CoA dehydrogenase  decanoyl CoA | Decanoyl CoA + NAD+ <=> Trans-Dec-2-enoyl-CoA + H+ + NADH | cytosol | 1.3.99.3 | k141_105_24 | -
Acyl CoA dehydrogenase  dodecanoyl CoA | Dodecanoyl CoA n C120CoA + NAD+ <=> H+ + NADH + Trans Dodec 2 enoyl CoA | cytosol | - | k141_105_24 | -
3 hydroxyacyl CoA dehydratase  3 hydroxydodecanoyl CoA | (S)-3-Hydroxydodecanoyl-CoA <=> H2O + Trans Dodec 2 enoyl CoA | cytosol | 4.2.1.17, 4.2.1.74 | k141_89_39 | -
Acyl-CoA dehydrogenase (hexadecanoyl-CoA) | NAD+ + Palmitoyl-CoA (n-C16:0CoA) <=> H+ + Trans-Hexadec-2-enoyl-CoA + NADH | cytosol | - | k141_105_24 | -
3 hydroxyacyl CoA dehydratase  3 hydroxybutanoyl CoA | S 3 Hydroxybutyryl CoA <=> Crotonoyl-CoA + H2O | cytosol | 4.2.1.150, 4.2.1.17, 4.2.1.55 | k141_89_39 | -
B-ketoacyl synthetase (n-C14:0) | Acetyl-CoA + 17 H+ + 6 Malonyl CoA + 12 NADPH => 6 CO2 + 7 CoA + 5 H2O + 12 NADP+ + Tetradecanoate (n-C14:0) | cytosol | 2.3.1.41 | (k141_110_147 and k141_58_148 and k141_93_10 and k141_93_434) or (k141_113_79 and k141_41_68 and k141_58_148 and k141_93_10 and k141_93_434) | -

Genes: k141_105_24, k141_89_39, k141_110_147, k141_58_148, k141_93_10, k141_93_434, k141_113_79, k141_41_68

Subsystem: Lipids